Atrazine degradation in Limosilactobacillus reuteri
Subsystem of Lactobacillus reuteri strain 601l (Tjmoutinho/Lactobacillus), a genome-scale metabolic model of Limosilactobacillus reuteri. It holds 4 reactions and 3 genes.
The model file names no subsystems; reactions are grouped by the subsystem or pathway that their identifiers have in BiGG, VMH, KEGG or MetaCyc, so a group may be only a fragment of its pathway.

reaction | equation | compartment | EC | gene rule | PMID
rxn04779 | H2O + H+ + Cyromazine ⇌ NH3 + N-Cyclopropylammeline | cytosol | 3.5.4.- | 1598_._321_._peg_._1179 | -
rxn04780 | H2O + H+ + N-Cyclopropylammeline ⇌ NH3 + N-Cyclopropylammelide | cytosol | 3.5.4.- | 1598_._321_._peg_._1179 | -
rxn04781 | H2O + H+ + N-Cyclopropylammelide ⇌ Cyanuric acid + Cyclopropylamine | cytosol | 3.5.4.- | 1598_._321_._peg_._1179 | -
biuret amidohydrolase | H2O + Biuret ⇌ NH3 + Allophanate | cytosol | 3.5.1.84 | 1598_._321_._peg_._1193 or 1598_._321_._peg_._844 | -

Genes: 1598_._321_._peg_._1179, 1598_._321_._peg_._1193, 1598_._321_._peg_._844